46503.2312 (emmamglass/PATHGENN): Glucosinolate biosynthesis
Organism: Parabacteroides merdae
6 reactions and 1 gene.
The model file names no subsystems; reactions are grouped by the subsystem or pathway that their identifiers have in BiGG, VMH, KEGG or MetaCyc, so a group may be only a fragment of its pathway.
The model names genes by KEGG entries, such as bfr:BF3447. These are probably homologs, not this organism's own genes.

reaction | equation | compartment | EC | gene rule | PMID
rxn13975_c: 2-(2'-methylthio)ethylmalate hydroxymutase | 2-(2'-Methylthio)ethylmalate <-> 3-(2'-Methylthio)ethylmalate | cytosol | 5.4.4.- | bfr:BF3447 | -
rxn14156_c: 2-(3'-methylthio)heptylmalate hydroxymutase | 2-(7'-Methylthio)heptylmalate <-> 3-(7'-Methylthio)heptylmalate | cytosol | 5.4.4.- | bfr:BF3447 | -
rxn14059_c: 2-(3'-methylthio)butylmalate hydroxymutase | 2-(4'-Methylthio)butylmalate <-> 3-(4'-Methylthio)butylmalate | cytosol | 5.4.4.- | bfr:BF3447 | -
rxn14278_c: 2-(3'-methylthio)pentylmalate hydroxymutase | 2-(5'-Methylthio)pentylmalate <-> 3-(5'-Methylthio)pentylmalate | cytosol | 5.4.4.- | bfr:BF3447 | -
rxn13995_c: 2-(3'-methylthio)hexylmalate hydroxymutase | 2-(6'-Methylthio)hexylmalate <-> 3-(6'-Methylthio)hexylmalate | cytosol | 5.4.4.- | bfr:BF3447 | -
rxn14248_c: 2-(3'-methylthio)propylmalate hydroxymutase | 2-(3'-Methylthio)propylmalate <-> 3-(3'-Methylthio)propylmalate | cytosol | 5.4.4.- | bfr:BF3447 | -